Alanine, aspartate and glutamate metabolism in an organism or community that the file does not name
Subsystem of bin24.mdl (vicru93/Community-scale-metabolic-modelling-in-AD), a genome-scale metabolic model of an organism or community that the file does not name. It holds 15 reactions and 38 genes.
The model file names no subsystems; reactions are grouped by the subsystem or pathway that their identifiers have in BiGG, VMH, KEGG or MetaCyc, so a group may be only a fragment of its pathway.

reaction | equation | compartment | EC | gene rule | PMID
Succinate-semialdehyde:NADP+ oxidoreductase | H2O + NADP + 4-Oxobutanoate → NADPH + Succinate + 2 H+ | cytosol | 1.2.1.79, 1.2.1.16 | Veillonellaceae_bacterium.CDS.2043 and Veillonellaceae_bacterium.CDS.2043_mRNA | -
L-Alanine:NAD+ oxidoreductase (deaminating) | H2O + NAD + L-Alanine ⇌ NADH + NH3 + Pyruvate + H+ | cytosol | 1.4.1.1 | Veillonellaceae_bacterium.CDS.1211_mRNA and Veillonellaceae_bacterium.CDS.1211 | -
(S)-1-pyrroline-5-carboxylate:NADP+ oxidoreductase | 2 H2O + NADP + 1-Pyrroline-5-carboxylate ⇌ NADPH + L-Glutamate + H+ | cytosol | 1.5.1.12 | Veillonellaceae_bacterium.CDS.309 | -
L-glutamine:D-fructose-6-phosphate isomerase (deaminating) | L-Glutamine + D-fructose-6-phosphate ⇌ L-Glutamate + D-Glucosamine phosphate | cytosol | 2.6.1.16 | Veillonellaceae_bacterium.CDS.1198 and Veillonellaceae_bacterium.CDS.1198_mRNA | -
L-Glutamate:ammonia ligase (ADP-forming) | ATP + NH3 + L-Glutamate → ADP + Phosphate + L-Glutamine + H+ | cytosol | 6.3.1.2 | (Veillonellaceae_bacterium.CDS.540 and Veillonellaceae_bacterium.CDS.540_mRNA) or (Veillonellaceae_bacterium.CDS.628_mRNA and Veillonellaceae_bacterium.CDS.628) | -
L-aspartate:L-glutamine amido-ligase (AMP-forming) | H2O + ATP + L-Aspartate + L-Glutamine → PPi + AMP + L-Glutamate + 2 H+ + L-Asparagine | cytosol | 6.3.5.4 | Veillonellaceae_bacterium.CDS.820_mRNA and Veillonellaceae_bacterium.CDS.820 | -
L-Glutamate:NADP+ oxidoreductase (deaminating) | H2O + NADP + L-Glutamate ⇌ NADPH + NH3 + 2-Oxoglutarate + H+ | cytosol | 1.4.1.4, 1.4.1.3 | (Veillonellaceae_bacterium.CDS.1918 and Veillonellaceae_bacterium.CDS.1048 and Veillonellaceae_bacterium.CDS.1918_mRNA and Veillonellaceae_bacterium.CDS.1048_mRNA) or (Veillonellaceae_bacterium.CDS.1728 and Veillonellaceae_bacterium.CDS.1728_mRNA and Veillonellaceae_bacterium.CDS.385 and Veillonellaceae_bacterium.CDS.385_mRNA) | -
L-Aspartate:2-oxoglutarate aminotransferase | 2-Oxoglutarate + L-Aspartate ⇌ L-Glutamate + Oxaloacetate | cytosol | 2.6.1.1 | Veillonellaceae_bacterium.CDS.2327 or Veillonellaceae_bacterium.CDS.2327 | -
L-Glutamate:NADP+ oxidoreductase (transaminating) | NADP + 2 L-Glutamate ⇌ NADPH + 2-Oxoglutarate + L-Glutamine + H+ | cytosol | 1.4.1.13 | Veillonellaceae_bacterium.CDS.1728 and Veillonellaceae_bacterium.CDS.1728_mRNA and Veillonellaceae_bacterium.CDS.385 and Veillonellaceae_bacterium.CDS.385_mRNA | -
L-Glutamine amidohydrolase | H2O + L-Glutamine → NH3 + L-Glutamate | cytosol | 3.5.1.38, 6.3.5.5, 6.3.5.4, 3.5.1.2 | Veillonellaceae_bacterium.CDS.1897_mRNA and Veillonellaceae_bacterium.CDS.2216 and Veillonellaceae_bacterium.CDS.1995 and Veillonellaceae_bacterium.CDS.1897 | -
L-Asparagine amidohydrolase | H2O + L-Asparagine → NH3 + L-Aspartate | cytosol | 3.5.1.1, 3.5.1.38 | Veillonellaceae_bacterium.CDS.592 and Veillonellaceae_bacterium.CDS.592_mRNA | -
aspartate racemase | L-Aspartate ⇌ D-Aspartate | cytosol | 5.1.1.13 | Veillonellaceae_bacterium.CDS.1148 and Veillonellaceae_bacterium.CDS.1148_mRNA | -
L-Citrulline:L-aspartate ligase (AMP-forming) | ATP + L-Aspartate + Citrulline → PPi + AMP + 2 H+ + L-Argininosuccinate | cytosol | 6.3.4.5 | Veillonellaceae_bacterium.CDS.343_mRNA and Veillonellaceae_bacterium.CDS.344 and Veillonellaceae_bacterium.CDS.343 and Veillonellaceae_bacterium.CDS.344_mRNA | -
2-(Nomega-L-arginino)succinate arginine-lyase (fumarate-forming) | L-Argininosuccinate ⇌ L-Arginine + Fumarate | cytosol | 4.3.2.1 | Veillonellaceae_bacterium.CDS.342_mRNA and Veillonellaceae_bacterium.CDS.342 | -
L-Aspartate ammonia-lyase | L-Aspartate ⇌ NH3 + Fumarate | cytosol | 4.3.1.1, 3.5.1.38 | Veillonellaceae_bacterium.CDS.46_mRNA and Veillonellaceae_bacterium.CDS.46 | -